Pathway: Integrated stress response (ISR) signaling pathway - Arthrobacter sp. Hiyo4
KEGG pathway arty04156
Organism: Arthrobacter sp. Hiyo4 (Prokaryotes > Bacteria > Actinomycetota > Arthrobacter)
Genes are placed on KEGG's reference pathway by orthology. The organism may not use every step.
Class: Cellular Processes > Cell growth and death

[Genes]
* AHiyo4_t00130: tRNA-Met [K14230]
* AHiyo4_t00270: tRNA-Met [K14230]
* AHiyo4_t00300: tRNA-Met [K14230]
* AHiyo4_t00310: tRNA-Met [K14230]
* AHiyo4_47890: chaperone protein DnaK [K04043]
* AHiyo4_08670: 60 kDa chaperonin 1 [K04077; EC 5.6.1.7]
* AHiyo4_35380: 60 kDa chaperonin 2 [K04077; EC 5.6.1.7]
